One subsystem of ecModel (SysBioChalmers/EnzymeConstrained_humanModels), a genome-scale metabolic model of Homo sapiens: 202 reactions and 39 genes.

reaction | equation | compartment | EC | gene rule | PMID
(arm) | H+ + linolenoyl-CoA + NADPH + O2 => pmet_HMR_2472 | cytosol | - | FADS2 or FADS1 or FADS3 | -
(No1) | 0.0073409 prot_O95864 [extracellular] + pmet_HMR_2472 [cytosol] => (6Z,9Z,12Z,15Z)-octadecatetraenoyl-CoA [cytosol] + 2 H2O [cytosol] + NADP+ [cytosol] | several | - | FADS2 | -
(arm) | (6Z,9Z,12Z,15Z)-octadecatetraenoyl-CoA + H+ + malonyl-CoA => pmet_HMR_2475 | cytosol | - | ELOVL5 or ELOVL1 or ELOVL7 or ELOVL6 or ELOVL2 | -
(No1) | 0.00010288 prot_Q9NYP7 [extracellular] + pmet_HMR_2475 [cytosol] => 3-keto-eicosa-8,11,14,17-all-cis-tetraenoyl-CoA [cytosol] + CO2 [cytosol] + CoA [cytosol] | several | - | ELOVL5 | -
(No1) | 3-keto-eicosa-8,11,14,17-all-cis-tetraenoyl-CoA [cytosol] + H+ [cytosol] + NADPH [cytosol] + 4.7893e-05 prot_Q53GQ0 [extracellular] => 3(S)-hydroxy-all-cis-8,11,14,17-eicosatetraenoyl-CoA [cytosol] + NADP+ [cytosol] | several | - | HSD17B12 | -
(arm) | 3(S)-hydroxy-all-cis-8,11,14,17-eicosatetraenoyl-CoA => pmet_HMR_2480 | cytosol | - | HACD3 or HIGD2A or HACD1 or HACD4 or HACD2 | -
(No1) | 6.6138e-11 prot_Q9P035 [extracellular] + pmet_HMR_2480 [cytosol] => eicosa-(2E,8Z,11Z,14Z,17Z)-pentaenoyl-CoA [cytosol] + H2O [cytosol] | several | - | HACD3 | -
(No1) | eicosa-(2E,8Z,11Z,14Z,17Z)-pentaenoyl-CoA [cytosol] + H+ [cytosol] + NADPH [cytosol] + 0.0016244 prot_Q9NZ01 [extracellular] => (8Z,11Z,14Z,17Z)-eicosatetraenoyl-CoA [cytosol] + NADP+ [cytosol] | several | - | TECR | -
(arm) | (8Z,11Z,14Z,17Z)-eicosatetraenoyl-CoA + H+ + NADPH + O2 => pmet_HMR_2484 | cytosol | - | FADS2 or FADS1 or FADS3 | -
(No1) | 0.0073409 prot_O95864 [extracellular] + pmet_HMR_2484 [cytosol] => (5Z,8Z,11Z,14Z,17Z)-eicosapentaenoyl-CoA [cytosol] + 2 H2O [cytosol] + NADP+ [cytosol] | several | - | FADS2 | -
(arm) | (5Z,8Z,11Z,14Z,17Z)-eicosapentaenoyl-CoA + H+ + malonyl-CoA => pmet_HMR_2486 | cytosol | - | ELOVL5 or ELOVL1 or ELOVL7 or ELOVL6 or ELOVL2 | -
(No1) | 0.00010288 prot_Q9NYP7 [extracellular] + pmet_HMR_2486 [cytosol] => 3-oxo-docosa-7,10,13,16,19-all-cis-pentaenoyl-CoA [cytosol] + CO2 [cytosol] + CoA [cytosol] | several | - | ELOVL5 | -
(No1) | 3-oxo-docosa-7,10,13,16,19-all-cis-pentaenoyl-CoA [cytosol] + H+ [cytosol] + NADPH [cytosol] + 4.7893e-05 prot_Q53GQ0 [extracellular] => 3(S)-hydroxy-docosa-7,10,13,16,19-all-cis-pentaenoyl-CoA [cytosol] + NADP+ [cytosol] | several | - | HSD17B12 | -
(arm) | 3(S)-hydroxy-docosa-7,10,13,16,19-all-cis-pentaenoyl-CoA => pmet_HMR_2491 | cytosol | - | HACD3 or HIGD2A or HACD1 or HACD4 or HACD2 | -
(No1) | 6.6138e-11 prot_Q9P035 [extracellular] + pmet_HMR_2491 [cytosol] => 2-trans-7,10,13,16,19-all-cis-docosahexaenoyl-CoA [cytosol] + H2O [cytosol] | several | - | HACD3 | -
(No1) | 2-trans-7,10,13,16,19-all-cis-docosahexaenoyl-CoA [cytosol] + H+ [cytosol] + NADPH [cytosol] + 0.0016244 prot_Q9NZ01 [extracellular] => (7Z,10Z,13Z,16Z,19Z)-docosapentaenoyl-CoA [cytosol] + NADP+ [cytosol] | several | - | TECR | -
(arm) | (7Z,10Z,13Z,16Z,19Z)-docosapentaenoyl-CoA + H+ + malonyl-CoA => pmet_HMR_2497 | cytosol | - | ELOVL5 or ELOVL1 or ELOVL7 or ELOVL6 or ELOVL2 | -
(No1) | 0.00010288 prot_Q9NYP7 [extracellular] + pmet_HMR_2497 [cytosol] => 3-oxo-tetracosa-9,12,15,18,21-all-cis-pentaenoyl-CoA [cytosol] + CO2 [cytosol] + CoA [cytosol] | several | - | ELOVL5 | -
(No1) | 3-oxo-tetracosa-9,12,15,18,21-all-cis-pentaenoyl-CoA [cytosol] + H+ [cytosol] + NADPH [cytosol] + 4.7893e-05 prot_Q53GQ0 [extracellular] => 3(S)-hydroxy-tetracosa-9,12,15,18,21-all-cis-pentaenoyl-CoA [cytosol] + NADP+ [cytosol] | several | - | HSD17B12 | -
(arm) | 3(S)-hydroxy-tetracosa-9,12,15,18,21-all-cis-pentaenoyl-CoA => pmet_HMR_2501 | cytosol | - | HACD3 or HIGD2A or HACD1 or HACD4 or HACD2 | -
(No1) | 6.6138e-11 prot_Q9P035 [extracellular] + pmet_HMR_2501 [cytosol] => 2-trans-9,12,15,18,21-all-cis-tetracosahexaenoyl-CoA [cytosol] + H2O [cytosol] | several | - | HACD3 | -
(No1) | 2-trans-9,12,15,18,21-all-cis-tetracosahexaenoyl-CoA [cytosol] + H+ [cytosol] + NADPH [cytosol] + 0.0016244 prot_Q9NZ01 [extracellular] => (9Z,12Z,15Z,18Z,21Z)-tetracosapentaenoyl-CoA [cytosol] + NADP+ [cytosol] | several | - | TECR | -
(arm) | (9Z,12Z,15Z,18Z,21Z)-tetracosapentaenoyl-CoA + H+ + NADH + O2 => pmet_HMR_2505 | cytosol | - | FADS2 or FADS1 or FADS3 | -
(No1) | 0.0073409 prot_O95864 [extracellular] + pmet_HMR_2505 [cytosol] => (6Z,9Z,12Z,15Z,18Z,21Z)-tetracosahexaenoyl-CoA [cytosol] + 2 H2O [cytosol] + NAD+ [cytosol] | several | - | FADS2 | -
(No2) | 0.00079365 prot_O60427 [extracellular] + pmet_HMR_2505 [cytosol] => (6Z,9Z,12Z,15Z,18Z,21Z)-tetracosahexaenoyl-CoA [cytosol] + 2 H2O [cytosol] + NAD+ [cytosol] | several | - | FADS1 | -
(No3) | 0.00079365 prot_Q9Y5Q0 [extracellular] + pmet_HMR_2505 [cytosol] => (6Z,9Z,12Z,15Z,18Z,21Z)-tetracosahexaenoyl-CoA [cytosol] + 2 H2O [cytosol] + NAD+ [cytosol] | several | - | FADS3 | -
(No2) | 6.6138e-11 prot_Q9BW72 [extracellular] + pmet_HMR_2501 [cytosol] => 2-trans-9,12,15,18,21-all-cis-tetracosahexaenoyl-CoA [cytosol] + H2O [cytosol] | several | - | HIGD2A | -
(No3) | 6.6138e-11 prot_B0YJ81 [extracellular] + pmet_HMR_2501 [cytosol] => 2-trans-9,12,15,18,21-all-cis-tetracosahexaenoyl-CoA [cytosol] + H2O [cytosol] | several | - | HACD1 | -
(No4) | 6.6138e-11 prot_Q5VWC8 [extracellular] + pmet_HMR_2501 [cytosol] => 2-trans-9,12,15,18,21-all-cis-tetracosahexaenoyl-CoA [cytosol] + H2O [cytosol] | several | - | HACD4 | -
(No5) | 6.6138e-11 prot_Q6Y1H2 [extracellular] + pmet_HMR_2501 [cytosol] => 2-trans-9,12,15,18,21-all-cis-tetracosahexaenoyl-CoA [cytosol] + H2O [cytosol] | several | - | HACD2 | -
(No2) | 0.00010288 prot_Q9BW60 [extracellular] + pmet_HMR_2497 [cytosol] => 3-oxo-tetracosa-9,12,15,18,21-all-cis-pentaenoyl-CoA [cytosol] + CO2 [cytosol] + CoA [cytosol] | several | - | ELOVL1 | -
(No3) | 0.00010288 prot_A1L3X0 [extracellular] + pmet_HMR_2497 [cytosol] => 3-oxo-tetracosa-9,12,15,18,21-all-cis-pentaenoyl-CoA [cytosol] + CO2 [cytosol] + CoA [cytosol] | several | - | ELOVL7 | -
(No4) | 0.00010288 prot_Q9H5J4 [extracellular] + pmet_HMR_2497 [cytosol] => 3-oxo-tetracosa-9,12,15,18,21-all-cis-pentaenoyl-CoA [cytosol] + CO2 [cytosol] + CoA [cytosol] | several | - | ELOVL6 | -
(No5) | 0.00010288 prot_Q9NXB9 [extracellular] + pmet_HMR_2497 [cytosol] => 3-oxo-tetracosa-9,12,15,18,21-all-cis-pentaenoyl-CoA [cytosol] + CO2 [cytosol] + CoA [cytosol] | several | - | ELOVL2 | -
(No2) | 6.6138e-11 prot_Q9BW72 [extracellular] + pmet_HMR_2491 [cytosol] => 2-trans-7,10,13,16,19-all-cis-docosahexaenoyl-CoA [cytosol] + H2O [cytosol] | several | - | HIGD2A | -
(No3) | 6.6138e-11 prot_B0YJ81 [extracellular] + pmet_HMR_2491 [cytosol] => 2-trans-7,10,13,16,19-all-cis-docosahexaenoyl-CoA [cytosol] + H2O [cytosol] | several | - | HACD1 | -
(No4) | 6.6138e-11 prot_Q5VWC8 [extracellular] + pmet_HMR_2491 [cytosol] => 2-trans-7,10,13,16,19-all-cis-docosahexaenoyl-CoA [cytosol] + H2O [cytosol] | several | - | HACD4 | -
(No5) | 6.6138e-11 prot_Q6Y1H2 [extracellular] + pmet_HMR_2491 [cytosol] => 2-trans-7,10,13,16,19-all-cis-docosahexaenoyl-CoA [cytosol] + H2O [cytosol] | several | - | HACD2 | -
(No2) | 0.00010288 prot_Q9BW60 [extracellular] + pmet_HMR_2486 [cytosol] => 3-oxo-docosa-7,10,13,16,19-all-cis-pentaenoyl-CoA [cytosol] + CO2 [cytosol] + CoA [cytosol] | several | - | ELOVL1 | -
(No3) | 0.00010288 prot_A1L3X0 [extracellular] + pmet_HMR_2486 [cytosol] => 3-oxo-docosa-7,10,13,16,19-all-cis-pentaenoyl-CoA [cytosol] + CO2 [cytosol] + CoA [cytosol] | several | - | ELOVL7 | -
(No4) | 0.00010288 prot_Q9H5J4 [extracellular] + pmet_HMR_2486 [cytosol] => 3-oxo-docosa-7,10,13,16,19-all-cis-pentaenoyl-CoA [cytosol] + CO2 [cytosol] + CoA [cytosol] | several | - | ELOVL6 | -
(No5) | 0.00010288 prot_Q9NXB9 [extracellular] + pmet_HMR_2486 [cytosol] => 3-oxo-docosa-7,10,13,16,19-all-cis-pentaenoyl-CoA [cytosol] + CO2 [cytosol] + CoA [cytosol] | several | - | ELOVL2 | -
(No2) | 0.00079365 prot_O60427 [extracellular] + pmet_HMR_2484 [cytosol] => (5Z,8Z,11Z,14Z,17Z)-eicosapentaenoyl-CoA [cytosol] + 2 H2O [cytosol] + NADP+ [cytosol] | several | - | FADS1 | -
(No3) | 0.00079365 prot_Q9Y5Q0 [extracellular] + pmet_HMR_2484 [cytosol] => (5Z,8Z,11Z,14Z,17Z)-eicosapentaenoyl-CoA [cytosol] + 2 H2O [cytosol] + NADP+ [cytosol] | several | - | FADS3 | -
(arm) | (8Z,11Z,14Z,17Z)-eicosatetraenoyl-CoA + H+ + malonyl-CoA => pmet_HMR_2515 | cytosol | - | ELOVL5 or ELOVL1 or ELOVL7 or ELOVL6 or ELOVL2 | -
(No1) | 0.00010288 prot_Q9NYP7 [extracellular] + pmet_HMR_2515 [cytosol] => 3-oxo-docosa-10,13,16,19-all-cis-tetraenoyl-CoA [cytosol] + CO2 [cytosol] + CoA [cytosol] | several | - | ELOVL5 | -
(No1) | 3-oxo-docosa-10,13,16,19-all-cis-tetraenoyl-CoA [cytosol] + H+ [cytosol] + NADPH [cytosol] + 4.7893e-05 prot_Q53GQ0 [extracellular] => 3(S)-hydroxy-docosa-10,13,16,19-all-cis-tetraenoyl-CoA [cytosol] + NADP+ [cytosol] | several | - | HSD17B12 | -
(arm) | 3(S)-hydroxy-docosa-10,13,16,19-all-cis-tetraenoyl-CoA => pmet_HMR_2518 | cytosol | - | HACD3 or HIGD2A or HACD1 or HACD4 or HACD2 | -
(No1) | 6.6138e-11 prot_Q9P035 [extracellular] + pmet_HMR_2518 [cytosol] => H2O [cytosol] + trans,cis,cis,cis,cis-2,10,13,16,19-docosapentaenoyl-CoA [cytosol] | several | - | HACD3 | -
(No1) | H+ [cytosol] + NADPH [cytosol] + trans,cis,cis,cis,cis-2,10,13,16,19-docosapentaenoyl-CoA [cytosol] + 0.0016244 prot_Q9NZ01 [extracellular] => 10,13,16,19-docosatetraenoyl-CoA [cytosol] + NADP+ [cytosol] | several | - | TECR | -
(arm) | 10,13,16,19-docosatetraenoyl-CoA + H+ + malonyl-CoA => pmet_HMR_2522 | cytosol | - | ELOVL5 or ELOVL1 or ELOVL7 or ELOVL6 or ELOVL2 | -
(No1) | 0.00010288 prot_Q9NYP7 [extracellular] + pmet_HMR_2522 [cytosol] => 3-oxo-tetracosa-12,15,18,21-all-cis-tetraenoyl-CoA [cytosol] + CO2 [cytosol] + CoA [cytosol] | several | - | ELOVL5 | -
(No1) | 3-oxo-tetracosa-12,15,18,21-all-cis-tetraenoyl-CoA [cytosol] + H+ [cytosol] + NADPH [cytosol] + 4.7893e-05 prot_Q53GQ0 [extracellular] => 3(S)-hydroxy-tetracosa-12,15,18,21-all-cis-tetraenoyl-CoA [cytosol] + NADP+ [cytosol] | several | - | HSD17B12 | -
(arm) | 3(S)-hydroxy-tetracosa-12,15,18,21-all-cis-tetraenoyl-CoA => pmet_HMR_2526 | cytosol | - | HACD3 or HIGD2A or HACD1 or HACD4 or HACD2 | -
(No1) | 6.6138e-11 prot_Q9P035 [extracellular] + pmet_HMR_2526 [cytosol] => H2O [cytosol] + trans,cis,cis,cis,cis-2,12,15,18,21-tetracosapentaenoyl-CoA [cytosol] | several | - | HACD3 | -
(No1) | H+ [cytosol] + NADPH [cytosol] + trans,cis,cis,cis,cis-2,12,15,18,21-tetracosapentaenoyl-CoA [cytosol] + 0.0016244 prot_Q9NZ01 [extracellular] => 12,15,18,21-tetracosatetraenoyl-CoA [cytosol] + NADP+ [cytosol] | several | - | TECR | -
(No2) | 6.6138e-11 prot_Q9BW72 [extracellular] + pmet_HMR_2526 [cytosol] => H2O [cytosol] + trans,cis,cis,cis,cis-2,12,15,18,21-tetracosapentaenoyl-CoA [cytosol] | several | - | HIGD2A | -
(No3) | 6.6138e-11 prot_B0YJ81 [extracellular] + pmet_HMR_2526 [cytosol] => H2O [cytosol] + trans,cis,cis,cis,cis-2,12,15,18,21-tetracosapentaenoyl-CoA [cytosol] | several | - | HACD1 | -
(No4) | 6.6138e-11 prot_Q5VWC8 [extracellular] + pmet_HMR_2526 [cytosol] => H2O [cytosol] + trans,cis,cis,cis,cis-2,12,15,18,21-tetracosapentaenoyl-CoA [cytosol] | several | - | HACD4 | -
(No5) | 6.6138e-11 prot_Q6Y1H2 [extracellular] + pmet_HMR_2526 [cytosol] => H2O [cytosol] + trans,cis,cis,cis,cis-2,12,15,18,21-tetracosapentaenoyl-CoA [cytosol] | several | - | HACD2 | -
(No2) | 0.00010288 prot_Q9BW60 [extracellular] + pmet_HMR_2522 [cytosol] => 3-oxo-tetracosa-12,15,18,21-all-cis-tetraenoyl-CoA [cytosol] + CO2 [cytosol] + CoA [cytosol] | several | - | ELOVL1 | -
(No3) | 0.00010288 prot_A1L3X0 [extracellular] + pmet_HMR_2522 [cytosol] => 3-oxo-tetracosa-12,15,18,21-all-cis-tetraenoyl-CoA [cytosol] + CO2 [cytosol] + CoA [cytosol] | several | - | ELOVL7 | -
(No4) | 0.00010288 prot_Q9H5J4 [extracellular] + pmet_HMR_2522 [cytosol] => 3-oxo-tetracosa-12,15,18,21-all-cis-tetraenoyl-CoA [cytosol] + CO2 [cytosol] + CoA [cytosol] | several | - | ELOVL6 | -
(No5) | 0.00010288 prot_Q9NXB9 [extracellular] + pmet_HMR_2522 [cytosol] => 3-oxo-tetracosa-12,15,18,21-all-cis-tetraenoyl-CoA [cytosol] + CO2 [cytosol] + CoA [cytosol] | several | - | ELOVL2 | -
(No2) | 6.6138e-11 prot_Q9BW72 [extracellular] + pmet_HMR_2518 [cytosol] => H2O [cytosol] + trans,cis,cis,cis,cis-2,10,13,16,19-docosapentaenoyl-CoA [cytosol] | several | - | HIGD2A | -
(No3) | 6.6138e-11 prot_B0YJ81 [extracellular] + pmet_HMR_2518 [cytosol] => H2O [cytosol] + trans,cis,cis,cis,cis-2,10,13,16,19-docosapentaenoyl-CoA [cytosol] | several | - | HACD1 | -
(No4) | 6.6138e-11 prot_Q5VWC8 [extracellular] + pmet_HMR_2518 [cytosol] => H2O [cytosol] + trans,cis,cis,cis,cis-2,10,13,16,19-docosapentaenoyl-CoA [cytosol] | several | - | HACD4 | -
(No5) | 6.6138e-11 prot_Q6Y1H2 [extracellular] + pmet_HMR_2518 [cytosol] => H2O [cytosol] + trans,cis,cis,cis,cis-2,10,13,16,19-docosapentaenoyl-CoA [cytosol] | several | - | HACD2 | -
(No2) | 0.00010288 prot_Q9BW60 [extracellular] + pmet_HMR_2515 [cytosol] => 3-oxo-docosa-10,13,16,19-all-cis-tetraenoyl-CoA [cytosol] + CO2 [cytosol] + CoA [cytosol] | several | - | ELOVL1 | -
(No3) | 0.00010288 prot_A1L3X0 [extracellular] + pmet_HMR_2515 [cytosol] => 3-oxo-docosa-10,13,16,19-all-cis-tetraenoyl-CoA [cytosol] + CO2 [cytosol] + CoA [cytosol] | several | - | ELOVL7 | -
(No4) | 0.00010288 prot_Q9H5J4 [extracellular] + pmet_HMR_2515 [cytosol] => 3-oxo-docosa-10,13,16,19-all-cis-tetraenoyl-CoA [cytosol] + CO2 [cytosol] + CoA [cytosol] | several | - | ELOVL6 | -
(No5) | 0.00010288 prot_Q9NXB9 [extracellular] + pmet_HMR_2515 [cytosol] => 3-oxo-docosa-10,13,16,19-all-cis-tetraenoyl-CoA [cytosol] + CO2 [cytosol] + CoA [cytosol] | several | - | ELOVL2 | -
(No2) | 6.6138e-11 prot_Q9BW72 [extracellular] + pmet_HMR_2480 [cytosol] => eicosa-(2E,8Z,11Z,14Z,17Z)-pentaenoyl-CoA [cytosol] + H2O [cytosol] | several | - | HIGD2A | -
(No3) | 6.6138e-11 prot_B0YJ81 [extracellular] + pmet_HMR_2480 [cytosol] => eicosa-(2E,8Z,11Z,14Z,17Z)-pentaenoyl-CoA [cytosol] + H2O [cytosol] | several | - | HACD1 | -
(No4) | 6.6138e-11 prot_Q5VWC8 [extracellular] + pmet_HMR_2480 [cytosol] => eicosa-(2E,8Z,11Z,14Z,17Z)-pentaenoyl-CoA [cytosol] + H2O [cytosol] | several | - | HACD4 | -
(No5) | 6.6138e-11 prot_Q6Y1H2 [extracellular] + pmet_HMR_2480 [cytosol] => eicosa-(2E,8Z,11Z,14Z,17Z)-pentaenoyl-CoA [cytosol] + H2O [cytosol] | several | - | HACD2 | -
(No2) | 0.00010288 prot_Q9BW60 [extracellular] + pmet_HMR_2475 [cytosol] => 3-keto-eicosa-8,11,14,17-all-cis-tetraenoyl-CoA [cytosol] + CO2 [cytosol] + CoA [cytosol] | several | - | ELOVL1 | -
(No3) | 0.00010288 prot_A1L3X0 [extracellular] + pmet_HMR_2475 [cytosol] => 3-keto-eicosa-8,11,14,17-all-cis-tetraenoyl-CoA [cytosol] + CO2 [cytosol] + CoA [cytosol] | several | - | ELOVL7 | -
(No4) | 0.00010288 prot_Q9H5J4 [extracellular] + pmet_HMR_2475 [cytosol] => 3-keto-eicosa-8,11,14,17-all-cis-tetraenoyl-CoA [cytosol] + CO2 [cytosol] + CoA [cytosol] | several | - | ELOVL6 | -
(No5) | 0.00010288 prot_Q9NXB9 [extracellular] + pmet_HMR_2475 [cytosol] => 3-keto-eicosa-8,11,14,17-all-cis-tetraenoyl-CoA [cytosol] + CO2 [cytosol] + CoA [cytosol] | several | - | ELOVL2 | -
(No2) | 0.00079365 prot_O60427 [extracellular] + pmet_HMR_2472 [cytosol] => (6Z,9Z,12Z,15Z)-octadecatetraenoyl-CoA [cytosol] + 2 H2O [cytosol] + NADP+ [cytosol] | several | - | FADS1 | -
(No3) | 0.00079365 prot_Q9Y5Q0 [extracellular] + pmet_HMR_2472 [cytosol] => (6Z,9Z,12Z,15Z)-octadecatetraenoyl-CoA [cytosol] + 2 H2O [cytosol] + NADP+ [cytosol] | several | - | FADS3 | -
(arm) | (6Z,9Z,12Z,15Z,18Z,21Z)-tetracosahexaenoyl-CoA + O2 => pmet_HMR_2510 | peroxisome | - | ACOX3 or ACOX1 | -
(No1) | 12.8601 prot_O15254 [extracellular] + pmet_HMR_2510 [peroxisome] => delta2-THA-CoA [peroxisome] + H2O2 [peroxisome] | several | - | ACOX3 | -
(No1) | delta2-THA-CoA [peroxisome] + H2O [peroxisome] + 1.5288e-07 prot_P40939 [extracellular] + 1.5288e-07 prot_Q08426 [extracellular] + 1.5288e-07 prot_O75521 [extracellular] + 1.5288e-07 prot_P42126 [extracellular] => 3-hydroxy-THA-CoA [peroxisome] | several | - | HADHA and EHHADH and ECI1 and ECI2 | -
(No1) | 3-hydroxy-THA-CoA [peroxisome] + NAD+ [peroxisome] + 1.5288e-07 prot_Q08426 [extracellular] + 1.5288e-07 prot_P09110 [extracellular] + 1.5288e-07 prot_P51659 [extracellular] => 3-keto-THA-CoA [peroxisome] + H+ [peroxisome] + NADH [peroxisome] | several | - | ACAA1 and EHHADH and HSD17B4 | -
(No1) | 3-keto-THA-CoA [peroxisome] + CoA [peroxisome] + 1.8769e-05 prot_P09110 [extracellular] + 1.8769e-05 prot_Q9ULV0 [extracellular] => (4Z,7Z,10Z,13Z,16Z,19Z)-docosahexaenoyl-CoA [peroxisome] + acetyl-CoA [peroxisome] | several | - | ACAA1 and MYO5B | -
(No2) | pmet_HMR_2510 [peroxisome] + 12.8601 prot_Q15067 [extracellular] => delta2-THA-CoA [peroxisome] + H2O2 [peroxisome] | several | - | ACOX1 | -
(arm) | H+ + linolenoyl-CoA + malonyl-CoA => pmet_HMR_2530 | cytosol | - | ELOVL5 or ELOVL1 or ELOVL7 or ELOVL6 or ELOVL2 | -
(No1) | 0.00010288 prot_Q9NYP7 [extracellular] + pmet_HMR_2530 [cytosol] => 3-oxoeicosa-cis,cis,cis-11,14,17-trienoyl-CoA [cytosol] + CO2 [cytosol] + CoA [cytosol] | several | - | ELOVL5 | -
(No1) | 3-oxoeicosa-cis,cis,cis-11,14,17-trienoyl-CoA [cytosol] + H+ [cytosol] + NADPH [cytosol] + 4.7893e-05 prot_Q53GQ0 [extracellular] => (3S)-hydroxy-eicosa-cis,cis,cis-11,14,17-trienoyl-CoA [cytosol] + NADP+ [cytosol] | several | - | HSD17B12 | -
(arm) | (3S)-hydroxy-eicosa-cis,cis,cis-11,14,17-trienoyl-CoA => pmet_HMR_2535 | cytosol | - | HACD3 or HIGD2A or HACD1 or HACD4 or HACD2 | -
(No1) | 6.6138e-11 prot_Q9P035 [extracellular] + pmet_HMR_2535 [cytosol] => H2O [cytosol] + trans,cis,cis,cis-2,11,14,17-eicosatetraenoyl-CoA [cytosol] | several | - | HACD3 | -
(No1) | H+ [cytosol] + NADPH [cytosol] + trans,cis,cis,cis-2,11,14,17-eicosatetraenoyl-CoA [cytosol] + 0.0016244 prot_Q9NZ01 [extracellular] => (11Z,14Z,17Z)-eicosatrienoyl-CoA [cytosol] + NADP+ [cytosol] | several | - | TECR | -
(arm) | (11Z,14Z,17Z)-eicosatrienoyl-CoA + H+ + malonyl-CoA => pmet_HMR_2540 | cytosol | - | ELOVL5 or ELOVL1 or ELOVL7 or ELOVL6 or ELOVL2 | -
(No1) | 0.00010288 prot_Q9NYP7 [extracellular] + pmet_HMR_2540 [cytosol] => 3-oxo-docosa-13,16,19-all-cis-trienoyl-CoA [cytosol] + CO2 [cytosol] + CoA [cytosol] | several | - | ELOVL5 | -
(No1) | 3-oxo-docosa-13,16,19-all-cis-trienoyl-CoA [cytosol] + H+ [cytosol] + NADPH [cytosol] + 4.7893e-05 prot_Q53GQ0 [extracellular] => 3(S)-hydroxy-docosa-13,16,19-all-cis-trienoyl-CoA [cytosol] + NADP+ [cytosol] | several | - | HSD17B12 | -
(arm) | 3(S)-hydroxy-docosa-13,16,19-all-cis-trienoyl-CoA => pmet_HMR_2542 | cytosol | - | HACD3 or HIGD2A or HACD1 or HACD4 or HACD2 | -
(No1) | 6.6138e-11 prot_Q9P035 [extracellular] + pmet_HMR_2542 [cytosol] => H2O [cytosol] + trans,cis,cis,cis-2,13,16,19-docosatetraenoyl-CoA [cytosol] | several | - | HACD3 | -
(No1) | H+ [cytosol] + NADPH [cytosol] + trans,cis,cis,cis-2,13,16,19-docosatetraenoyl-CoA [cytosol] + 0.0016244 prot_Q9NZ01 [extracellular] => 13,16,19-docosatrienoyl-CoA [cytosol] + NADP+ [cytosol] | several | - | TECR | -
(No2) | 6.6138e-11 prot_Q9BW72 [extracellular] + pmet_HMR_2542 [cytosol] => H2O [cytosol] + trans,cis,cis,cis-2,13,16,19-docosatetraenoyl-CoA [cytosol] | several | - | HIGD2A | -
(No3) | 6.6138e-11 prot_B0YJ81 [extracellular] + pmet_HMR_2542 [cytosol] => H2O [cytosol] + trans,cis,cis,cis-2,13,16,19-docosatetraenoyl-CoA [cytosol] | several | - | HACD1 | -
(No4) | 6.6138e-11 prot_Q5VWC8 [extracellular] + pmet_HMR_2542 [cytosol] => H2O [cytosol] + trans,cis,cis,cis-2,13,16,19-docosatetraenoyl-CoA [cytosol] | several | - | HACD4 | -
(No5) | 6.6138e-11 prot_Q6Y1H2 [extracellular] + pmet_HMR_2542 [cytosol] => H2O [cytosol] + trans,cis,cis,cis-2,13,16,19-docosatetraenoyl-CoA [cytosol] | several | - | HACD2 | -
(No2) | 0.00010288 prot_Q9BW60 [extracellular] + pmet_HMR_2540 [cytosol] => 3-oxo-docosa-13,16,19-all-cis-trienoyl-CoA [cytosol] + CO2 [cytosol] + CoA [cytosol] | several | - | ELOVL1 | -
(No3) | 0.00010288 prot_A1L3X0 [extracellular] + pmet_HMR_2540 [cytosol] => 3-oxo-docosa-13,16,19-all-cis-trienoyl-CoA [cytosol] + CO2 [cytosol] + CoA [cytosol] | several | - | ELOVL7 | -
(No4) | 0.00010288 prot_Q9H5J4 [extracellular] + pmet_HMR_2540 [cytosol] => 3-oxo-docosa-13,16,19-all-cis-trienoyl-CoA [cytosol] + CO2 [cytosol] + CoA [cytosol] | several | - | ELOVL6 | -
(No5) | 0.00010288 prot_Q9NXB9 [extracellular] + pmet_HMR_2540 [cytosol] => 3-oxo-docosa-13,16,19-all-cis-trienoyl-CoA [cytosol] + CO2 [cytosol] + CoA [cytosol] | several | - | ELOVL2 | -
(No2) | 6.6138e-11 prot_Q9BW72 [extracellular] + pmet_HMR_2535 [cytosol] => H2O [cytosol] + trans,cis,cis,cis-2,11,14,17-eicosatetraenoyl-CoA [cytosol] | several | - | HIGD2A | -
(No3) | 6.6138e-11 prot_B0YJ81 [extracellular] + pmet_HMR_2535 [cytosol] => H2O [cytosol] + trans,cis,cis,cis-2,11,14,17-eicosatetraenoyl-CoA [cytosol] | several | - | HACD1 | -
(No4) | 6.6138e-11 prot_Q5VWC8 [extracellular] + pmet_HMR_2535 [cytosol] => H2O [cytosol] + trans,cis,cis,cis-2,11,14,17-eicosatetraenoyl-CoA [cytosol] | several | - | HACD4 | -
(No5) | 6.6138e-11 prot_Q6Y1H2 [extracellular] + pmet_HMR_2535 [cytosol] => H2O [cytosol] + trans,cis,cis,cis-2,11,14,17-eicosatetraenoyl-CoA [cytosol] | several | - | HACD2 | -
(No2) | 0.00010288 prot_Q9BW60 [extracellular] + pmet_HMR_2530 [cytosol] => 3-oxoeicosa-cis,cis,cis-11,14,17-trienoyl-CoA [cytosol] + CO2 [cytosol] + CoA [cytosol] | several | - | ELOVL1 | -
(No3) | 0.00010288 prot_A1L3X0 [extracellular] + pmet_HMR_2530 [cytosol] => 3-oxoeicosa-cis,cis,cis-11,14,17-trienoyl-CoA [cytosol] + CO2 [cytosol] + CoA [cytosol] | several | - | ELOVL7 | -
(No4) | 0.00010288 prot_Q9H5J4 [extracellular] + pmet_HMR_2530 [cytosol] => 3-oxoeicosa-cis,cis,cis-11,14,17-trienoyl-CoA [cytosol] + CO2 [cytosol] + CoA [cytosol] | several | - | ELOVL6 | -
(No5) | 0.00010288 prot_Q9NXB9 [extracellular] + pmet_HMR_2530 [cytosol] => 3-oxoeicosa-cis,cis,cis-11,14,17-trienoyl-CoA [cytosol] + CO2 [cytosol] + CoA [cytosol] | several | - | ELOVL2 | -
(No1) | EPA [cytosol] + O2 [cytosol] + 0.034722 prot_P09917 [extracellular] => 5(S)-HpEPE [cytosol] | several | - | ALOX5 | -
(reversible) | 5(S)-HpEPE + 2 H+ => 5(S)-HEPE + H2O | cytosol | - | - | -
HMR_2545 | 5(S)-HEPE + H2O => 5(S)-HpEPE + 2 H+ | cytosol | - | - | -
(arm) | 5(S)-HEPE + NADP+ => pmet_HMR_2546 | cytosol | - | DHRS4 or CBR1 or CBR3 | -
(No1) | pmet_HMR_2546 [cytosol] + 1.1431e-06 prot_Q9BTZ2 [extracellular] => 5-oxo-EPE [cytosol] + H+ [cytosol] + NADPH [cytosol] | several | - | DHRS4 | -
(reversible) (arm) | 5-oxo-EPE + H+ + NADPH => pmet_HMR_2546_REV | cytosol | - | DHRS4 or CBR1 or CBR3 | -
(reversible) (No1) | 1.5518e-06 prot_Q9BTZ2 [extracellular] + pmet_HMR_2546_REV [cytosol] => 5(S)-HEPE [cytosol] + NADP+ [cytosol] | several | - | DHRS4 | -
(reversible) (No2) | 1.5518e-06 prot_P16152 [extracellular] + pmet_HMR_2546_REV [cytosol] => 5(S)-HEPE [cytosol] + NADP+ [cytosol] | several | - | CBR1 | -
(reversible) (No3) | 1.5518e-06 prot_O75828 [extracellular] + pmet_HMR_2546_REV [cytosol] => 5(S)-HEPE [cytosol] + NADP+ [cytosol] | several | - | CBR3 | -
(No2) | pmet_HMR_2546 [cytosol] + 1.1431e-06 prot_P16152 [extracellular] => 5-oxo-EPE [cytosol] + H+ [cytosol] + NADPH [cytosol] | several | - | CBR1 | -
(No3) | pmet_HMR_2546 [cytosol] + 1.1431e-06 prot_O75828 [extracellular] => 5-oxo-EPE [cytosol] + H+ [cytosol] + NADPH [cytosol] | several | - | CBR3 | -
(No1) | EPA [cytosol] + O2 [cytosol] + 5.2659e-08 prot_P23219 [extracellular] => 15(R)-HpEPE [cytosol] | several | - | PTGS1 | -
(reversible) | 15(R)-HpEPE + 2 H+ => 15(R)-HEPE + H2O | cytosol | - | - | -
HMR 2560 | 15(R)-HEPE + H2O => 15(R)-HpEPE + 2 H+ | cytosol | - | - | -
(No1) | 15(R)-HEPE [cytosol] + O2 [cytosol] + 0.034722 prot_P09917 [extracellular] => 5(S),6(S)-epoxy-15(R)-HEPE [cytosol] + H2O [cytosol] | several | - | ALOX5 | -
(arm) | 5(S),6(S)-epoxy-15(R)-HEPE + H2O => pmet_HMR_2562 | cytosol | - | EPHX2 or EPHX1 | -
(No1) | 5.5556e-05 prot_P34913 [extracellular] + pmet_HMR_2562 [cytosol] => 15-epi-lipoxin B5 [cytosol] | several | - | EPHX2 | -
(No2) | 0.00020745 prot_P07099 [extracellular] + pmet_HMR_2562 [cytosol] => 15-epi-lipoxin B5 [cytosol] | several | - | EPHX1 | -
(arm) | 5(S),6(S)-epoxy-15(R)-HEPE + H2O => pmet_HMR_2563 | cytosol | - | EPHX2 or EPHX1 | -
(No1) | 5.5556e-05 prot_P34913 [extracellular] + pmet_HMR_2563 [cytosol] => 15-epi-lipoxin A5 [cytosol] | several | - | EPHX2 | -
(No2) | 0.00020745 prot_P07099 [extracellular] + pmet_HMR_2563 [cytosol] => 15-epi-lipoxin A5 [cytosol] | several | - | EPHX1 | -
(No1) | EPA [nucleus] + O2 [nucleus] + 0.034722 prot_P09917 [extracellular] => 5(S)-HpEPE [nucleus] | several | - | ALOX5 | -
(No1) | EPA [nucleus] + O2 [nucleus] + 5.2659e-08 prot_P23219 [extracellular] => 15(R)-HpEPE [nucleus] | several | - | PTGS1 | -
(No1) | EPA [endoplasmic reticulum] + O2 [endoplasmic reticulum] + 5.2659e-08 prot_P23219 [extracellular] => 15(R)-HpEPE [endoplasmic reticulum] | several | - | PTGS1 | -
(reversible) | 15(R)-HpEPE + 2 H+ => 15(R)-HEPE + H2O | endoplasmic reticulum | - | - | -
HMR 2571 | 15(R)-HEPE + H2O => 15(R)-HpEPE + 2 H+ | endoplasmic reticulum | - | - | -
(No1) | 15(R)-HEPE [endoplasmic reticulum] + O2 [endoplasmic reticulum] + 0.034722 prot_P09917 [extracellular] => 5(S),6(S)-epoxy-15(R)-HEPE [endoplasmic reticulum] + H2O [endoplasmic reticulum] | several | - | ALOX5 | -
(arm) | 5(S),6(S)-epoxy-15(R)-HEPE + H2O => pmet_HMR_2573 | endoplasmic reticulum | - | EPHX2 or EPHX1 | -
(No1) | 5.5556e-05 prot_P34913 [extracellular] + pmet_HMR_2573 [endoplasmic reticulum] => 15-epi-lipoxin A5 [endoplasmic reticulum] | several | - | EPHX2 | -
(No2) | 0.00020745 prot_P07099 [extracellular] + pmet_HMR_2573 [endoplasmic reticulum] => 15-epi-lipoxin A5 [endoplasmic reticulum] | several | - | EPHX1 | -
(arm) | 5(S),6(S)-epoxy-15(R)-HEPE + H2O => pmet_HMR_2574 | endoplasmic reticulum | - | EPHX2 or EPHX1 | -
(No1) | 5.5556e-05 prot_P34913 [extracellular] + pmet_HMR_2574 [endoplasmic reticulum] => 15-epi-lipoxin B5 [endoplasmic reticulum] | several | - | EPHX2 | -
(No2) | 0.00020745 prot_P07099 [extracellular] + pmet_HMR_2574 [endoplasmic reticulum] => 15-epi-lipoxin B5 [endoplasmic reticulum] | several | - | EPHX1 | -
(No1) | EPA [peroxisome] + O2 [peroxisome] + 5.2659e-08 prot_P23219 [extracellular] => 15(R)-HpEPE [peroxisome] | several | - | PTGS1 | -
(reversible) | 15(R)-HpEPE + 2 H+ => 15(R)-HEPE + H2O | peroxisome | - | - | -
HMR_2577 | 15(R)-HEPE + H2O => 15(R)-HpEPE + 2 H+ | peroxisome | - | - | -
(No1) | 15(R)-HEPE [peroxisome] + O2 [peroxisome] + 0.034722 prot_P09917 [extracellular] => 5(S),6(S)-epoxy-15(R)-HEPE [peroxisome] + H2O [peroxisome] | several | - | ALOX5 | -
(arm) | 5(S),6(S)-epoxy-15(R)-HEPE + H2O => pmet_HMR_2579 | peroxisome | - | EPHX2 or EPHX1 | -
(No1) | 5.5556e-05 prot_P34913 [extracellular] + pmet_HMR_2579 [peroxisome] => 15-epi-lipoxin A5 [peroxisome] | several | - | EPHX2 | -
(No2) | 0.00020745 prot_P07099 [extracellular] + pmet_HMR_2579 [peroxisome] => 15-epi-lipoxin A5 [peroxisome] | several | - | EPHX1 | -
(arm) | 5(S),6(S)-epoxy-15(R)-HEPE + H2O => pmet_HMR_2580 | peroxisome | - | EPHX2 or EPHX1 | -
(No1) | 5.5556e-05 prot_P34913 [extracellular] + pmet_HMR_2580 [peroxisome] => 15-epi-lipoxin B5 [peroxisome] | several | - | EPHX2 | -
(No2) | 0.00020745 prot_P07099 [extracellular] + pmet_HMR_2580 [peroxisome] => 15-epi-lipoxin B5 [peroxisome] | several | - | EPHX1 | -
(arm) | EPA + H+ + NADPH + O2 => pmet_HMR_2581 | cytosol | - | PTGS1 or TBCB | -
(No1) | 5.2659e-08 prot_P23219 [extracellular] + pmet_HMR_2581 [cytosol] => H2O [cytosol] + NADP+ [cytosol] + PGH3 [cytosol] | several | - | PTGS1 | -
(arm) | PGH3 => pmet_HMR_2583 | cytosol | - | PTGES3 or PTGES2 or PTGES | -
(No1) | pmet_HMR_2583 [cytosol] + 3.7037e-06 prot_Q15185 [extracellular] => prostaglandin E3 [cytosol] | several | - | PTGES3 | -
(reversible) (arm) | prostaglandin E3 => pmet_HMR_2583_REV | cytosol | - | PTGES3 or PTGES2 or PTGES | -
(reversible) (No1) | 3.7037e-06 prot_Q15185 [extracellular] + pmet_HMR_2583_REV [cytosol] => PGH3 [cytosol] | several | - | PTGES3 | -
(reversible) (No2) | 3.7037e-06 prot_Q9H7Z7 [extracellular] + pmet_HMR_2583_REV [cytosol] => PGH3 [cytosol] | several | - | PTGES2 | -
(reversible) (No3) | 3.7037e-06 prot_O14684 [extracellular] + pmet_HMR_2583_REV [cytosol] => PGH3 [cytosol] | several | - | PTGES | -
(No2) | pmet_HMR_2583 [cytosol] + 3.7037e-06 prot_Q9H7Z7 [extracellular] => prostaglandin E3 [cytosol] | several | - | PTGES2 | -
(No3) | pmet_HMR_2583 [cytosol] + 3.7037e-06 prot_O14684 [extracellular] => prostaglandin E3 [cytosol] | several | - | PTGES | -
(No2) | pmet_HMR_2581 [cytosol] + 5.2659e-08 prot_Q99426 [extracellular] => H2O [cytosol] + NADP+ [cytosol] + PGH3 [cytosol] | several | - | TBCB | -
(arm) | EPA + H+ + NADPH + O2 => pmet_HMR_2582 | nucleus | - | PTGS1 or TBCB | -
(No1) | 5.2659e-08 prot_P23219 [extracellular] + pmet_HMR_2582 [nucleus] => H2O [nucleus] + NADP+ [nucleus] + PGH3 [nucleus] | several | - | PTGS1 | -
(arm) | PGH3 => pmet_HMR_2584 | nucleus | - | PTGES3 or PTGES2 or PTGES | -
(No1) | 3.7037e-06 prot_Q15185 [extracellular] + pmet_HMR_2584 [nucleus] => prostaglandin E3 [nucleus] | several | - | PTGES3 | -
(reversible) (arm) | prostaglandin E3 => pmet_HMR_2584_REV | nucleus | - | PTGES3 or PTGES2 or PTGES | -
(reversible) (No1) | 3.7037e-06 prot_Q15185 [extracellular] + pmet_HMR_2584_REV [nucleus] => PGH3 [nucleus] | several | - | PTGES3 | -
(reversible) (No2) | 3.7037e-06 prot_Q9H7Z7 [extracellular] + pmet_HMR_2584_REV [nucleus] => PGH3 [nucleus] | several | - | PTGES2 | -
(reversible) (No3) | 3.7037e-06 prot_O14684 [extracellular] + pmet_HMR_2584_REV [nucleus] => PGH3 [nucleus] | several | - | PTGES | -
(No2) | 3.7037e-06 prot_Q9H7Z7 [extracellular] + pmet_HMR_2584 [nucleus] => prostaglandin E3 [nucleus] | several | - | PTGES2 | -
(No3) | 3.7037e-06 prot_O14684 [extracellular] + pmet_HMR_2584 [nucleus] => prostaglandin E3 [nucleus] | several | - | PTGES | -
(No2) | 5.2659e-08 prot_Q99426 [extracellular] + pmet_HMR_2582 [nucleus] => H2O [nucleus] + NADP+ [nucleus] + PGH3 [nucleus] | several | - | TBCB | -
(No1) | (18R)-HEPE [cytosol] + O2 [cytosol] + 0.034722 prot_P09917 [extracellular] => 5,6-epoxy,(18R)-HEPE [cytosol] + H2O [cytosol] | several | - | ALOX5 | -
(reversible) (No1) | 5,6-epoxy,(18R)-HEPE [cytosol] + H2O [cytosol] + 0.034722 prot_P09917 [extracellular] => (18R)-hydroxy-(5Z,8Z,11Z,14Z,16E)-eicosapentaenoic acid [cytosol] + O2 [cytosol] | several | - | ALOX5 | -
(No1) | (18R)-hydroxy-(5Z,8Z,11Z,14Z,16E)-eicosapentaenoic acid [cytosol] + O2 [cytosol] + 0.034722 prot_P09917 [extracellular] => 5,6-epoxy,(18R)-HEPE [cytosol] + H2O [cytosol] | several | - | ALOX5 | -
(arm) | 5(S)-HEPE + NADP+ => pmet_HMR_2548 | peroxisome | - | DHRS4 or CBR1 or CBR3 | -
(No1) | 1.1431e-06 prot_Q9BTZ2 [extracellular] + pmet_HMR_2548 [peroxisome] => 5-oxo-EPE [peroxisome] + H+ [peroxisome] + NADPH [peroxisome] | several | - | DHRS4 | -
(reversible) (arm) | 5-oxo-EPE + H+ + NADPH => pmet_HMR_2548_REV | peroxisome | - | DHRS4 or CBR1 or CBR3 | -
(reversible) (No1) | 1.5518e-06 prot_Q9BTZ2 [extracellular] + pmet_HMR_2548_REV [peroxisome] => 5(S)-HEPE [peroxisome] + NADP+ [peroxisome] | several | - | DHRS4 | -
(reversible) (No2) | 1.5518e-06 prot_P16152 [extracellular] + pmet_HMR_2548_REV [peroxisome] => 5(S)-HEPE [peroxisome] + NADP+ [peroxisome] | several | - | CBR1 | -
(reversible) (No3) | 1.5518e-06 prot_O75828 [extracellular] + pmet_HMR_2548_REV [peroxisome] => 5(S)-HEPE [peroxisome] + NADP+ [peroxisome] | several | - | CBR3 | -
(No2) | 1.1431e-06 prot_P16152 [extracellular] + pmet_HMR_2548 [peroxisome] => 5-oxo-EPE [peroxisome] + H+ [peroxisome] + NADPH [peroxisome] | several | - | CBR1 | -
(No3) | 1.1431e-06 prot_O75828 [extracellular] + pmet_HMR_2548 [peroxisome] => 5-oxo-EPE [peroxisome] + H+ [peroxisome] + NADPH [peroxisome] | several | - | CBR3 | -
(No1) | H2O [cytosol] + leukotriene A5 [cytosol] + 0.00013355 prot_P09960 [extracellular] => leukotriene B5 [cytosol] | several | - | LTA4H | -
(reversible) (No1) | leukotriene B5 [cytosol] + 0.00013355 prot_P09960 [extracellular] => H2O [cytosol] + leukotriene A5 [cytosol] | several | - | LTA4H | -
(arm) | H2O + leukotriene C5 => pmet_HMR_2556 | cytosol | - | GGT1 or GGT7 or GGTLC3 | -
(No1) | 2.4155e-07 prot_P19440 [extracellular] + pmet_HMR_2556 [cytosol] => glutamate [cytosol] + leukotriene D5 [cytosol] | several | - | GGT1 | -
(reversible) (arm) | glutamate + leukotriene D5 => pmet_HMR_2556_REV | cytosol | - | GGT1 or GGT7 or GGTLC3 | -
(reversible) (No1) | 2.4155e-07 prot_P19440 [extracellular] + pmet_HMR_2556_REV [cytosol] => H2O [cytosol] + leukotriene C5 [cytosol] | several | - | GGT1 | -
(reversible) (No2) | 2.4155e-07 prot_Q9UJ14 [extracellular] + pmet_HMR_2556_REV [cytosol] => H2O [cytosol] + leukotriene C5 [cytosol] | several | - | GGT7 | -
(reversible) (No3) | 2.4155e-07 prot_B5MD39 [extracellular] + pmet_HMR_2556_REV [cytosol] => H2O [cytosol] + leukotriene C5 [cytosol] | several | - | GGTLC3 | -
(No2) | 2.4155e-07 prot_Q9UJ14 [extracellular] + pmet_HMR_2556 [cytosol] => glutamate [cytosol] + leukotriene D5 [cytosol] | several | - | GGT7 | -
(No3) | 2.4155e-07 prot_B5MD39 [extracellular] + pmet_HMR_2556 [cytosol] => glutamate [cytosol] + leukotriene D5 [cytosol] | several | - | GGTLC3 | -

Subsystem: Omega-3 fatty acid metabolism